One subsystem of EMBL GEMs Bacteroides cellulosilyticus WH2, a genome-scale metabolic model of Bacteroides cellulosilyticus WH2: 121 reactions and 41 genes.
The model file names no subsystems; reactions are grouped by the subsystem or pathway that their identifiers have in BiGG, VMH, KEGG or MetaCyc, so a group may be only a fragment of its pathway.

1. 3-oxoacyl-[acyl-carrier-protein] reductase (n-C4:0), EC 1.1.1.100
   Acetoacetyl-ACP + H+ + NADPH <-> (3R)-3-Hydroxyacyl-[acyl-carrier protein] + NADP+  (cytosol)
   Genes: fabG [WP_007209579_1] or INE78_RS25235 [WP_007215389_1] or WP_029426856.1 or WP_029427243.1

2. 3-hydroxyacyl-[acyl-carrier-protein] dehydratase (n-C4:0), EC 4.2.1.58
   (3R)-3-Hydroxyacyl-[acyl-carrier protein] -> But-2-enoyl-[acyl-carrier protein] + H2O  (cytosol)

3. Enoyl-[acyl-carrier-protein] reductase (NADH) (n-C4:0), EC 2.3.1.-
   But-2-enoyl-[acyl-carrier protein] + H+ + NADH -> Butyryl-ACP (n-C4:0ACP) + NAD+  (cytosol)
   Genes: INE78_RS25790 [WP_007212500_1] or WP_029429134.1

4. 3-oxoacyl-[acyl-carrier-protein] synthase (n-C6:0), EC 2.3.1.86
   Butyryl-ACP (n-C4:0ACP) + H+ + Malonyl-[acyl-carrier protein] -> 3-Oxohexanoyl-[acyl-carrier protein] + Acyl carrier protein + CO2  (cytosol)
   Genes: INE78_RS08485 [WP_007210034_1] or INE78_RS26815 [WP_007212333_1] or fabF [WP_022208106_1] or INE78_RS21595 [WP_029327903_1] or WP_029427249.1

5. 3-oxoacyl-[acyl-carrier-protein] reductase (n-C6:0), EC 2.3.1.86
   3-Oxohexanoyl-[acyl-carrier protein] + H+ + NADPH <-> (R)-3-Hydroxyhexanoyl-[acyl-carrier protein] + NADP+  (cytosol)
   Genes: fabG [WP_007209579_1] or INE78_RS25235 [WP_007215389_1] or WP_029426856.1 or WP_029427243.1

6. 3-hydroxyacyl-[acyl-carrier-protein] dehydratase (n-C6:0), EC 4.2.1.59
   (R)-3-Hydroxyhexanoyl-[acyl-carrier protein] -> H2O + Trans-Hex-2-enoyl-[acyl-carrier protein]  (cytosol)

7. Enoyl-[acyl-carrier-protein] reductase (NADH) (n-C6:0), EC 2.3.1.-
   H+ + NADH + Trans-Hex-2-enoyl-[acyl-carrier protein] -> Hexanoyl-ACP (n-C6:0ACP) + NAD+  (cytosol)
   Genes: INE78_RS25790 [WP_007212500_1] or WP_029429134.1

8. 3-oxoacyl-[acyl-carrier-protein] synthase (n-C8:0), EC 2.3.1.86
   H+ + Hexanoyl-ACP (n-C6:0ACP) + Malonyl-[acyl-carrier protein] -> 3-Oxooctanoyl-[acyl-carrier protein] + Acyl carrier protein + CO2  (cytosol)
   Genes: INE78_RS08485 [WP_007210034_1] or INE78_RS26815 [WP_007212333_1] or fabF [WP_022208106_1] or INE78_RS21595 [WP_029327903_1] or WP_029427249.1

9. 3-oxoacyl-[acyl-carrier-protein] reductase (n-C8:0), EC 2.3.1.86
   3-Oxooctanoyl-[acyl-carrier protein] + H+ + NADPH <-> (R)-3-Hydroxyoctanoyl-[acyl-carrier protein] + NADP+  (cytosol)
   Genes: fabG [WP_007209579_1] or INE78_RS25235 [WP_007215389_1] or WP_029426856.1 or WP_029427243.1

10. 3-hydroxyacyl-[acyl-carrier-protein] dehydratase (n-C8:0), EC 4.2.1.59
   (R)-3-Hydroxyoctanoyl-[acyl-carrier protein] -> H2O + Trans-Oct-2-enoyl-[acyl-carrier protein]  (cytosol)

11. Enoyl-[acyl-carrier-protein] reductase (NADH) (n-C8:0), EC 2.3.1.-
   H+ + NADH + Trans-Oct-2-enoyl-[acyl-carrier protein] -> NAD+ + Octanoyl-ACP (n-C8:0ACP)  (cytosol)
   Genes: INE78_RS25790 [WP_007212500_1] or WP_029429134.1

12. 3-oxoacyl-[acyl-carrier-protein] synthase (n-C10:0), EC 2.3.1.86
   H+ + Malonyl-[acyl-carrier protein] + Octanoyl-ACP (n-C8:0ACP) -> 3-Oxodecanoyl-[acyl-carrier protein] + Acyl carrier protein + CO2  (cytosol)
   Genes: INE78_RS08485 [WP_007210034_1] or INE78_RS26815 [WP_007212333_1] or fabF [WP_022208106_1] or INE78_RS21595 [WP_029327903_1] or WP_029427249.1

13. 3-oxoacyl-[acyl-carrier-protein] reductase (n-C10:0), EC 2.3.1.86
   3-Oxodecanoyl-[acyl-carrier protein] + H+ + NADPH <-> (R)-3-Hydroxydecanoyl-[acyl-carrier protein] + NADP+  (cytosol)
   Genes: fabG [WP_007209579_1] or INE78_RS25235 [WP_007215389_1] or WP_029426856.1 or WP_029427243.1

14. 3-hydroxyacyl-[acyl-carrier-protein] dehydratase (n-C10:0), EC 4.2.1.59
   (R)-3-Hydroxydecanoyl-[acyl-carrier protein] -> H2O + Trans-Dec-2-enoyl-[acyl-carrier protein]  (cytosol)

15. Enoyl-[acyl-carrier-protein] reductase (NADH) (n-C10:0), EC 2.3.1.-
   H+ + NADH + Trans-Dec-2-enoyl-[acyl-carrier protein] -> Decanoyl-ACP (n-C10:0ACP) + NAD+  (cytosol)
   Genes: INE78_RS25790 [WP_007212500_1] or WP_029429134.1

16. 3-oxoacyl-[acyl-carrier-protein] synthase (n-C12:0), EC 2.3.1.86
   Decanoyl-ACP (n-C10:0ACP) + H+ + Malonyl-[acyl-carrier protein] -> 3-Oxododecanoyl-[acyl-carrier protein] + Acyl carrier protein + CO2  (cytosol)
   Genes: INE78_RS08485 [WP_007210034_1] or INE78_RS26815 [WP_007212333_1] or fabF [WP_022208106_1] or INE78_RS21595 [WP_029327903_1] or WP_029427249.1

17. 3-oxoacyl-[acyl-carrier-protein] reductase (n-C12:0), EC 2.3.1.86
   3-Oxododecanoyl-[acyl-carrier protein] + H+ + NADPH <-> (R)-3-Hydroxydodecanoyl-[acyl-carrier protein] + NADP+  (cytosol)
   Genes: fabG [WP_007209579_1] or INE78_RS25235 [WP_007215389_1] or WP_029426856.1 or WP_029427243.1

18. 3-hydroxyacyl-[acyl-carrier-protein] dehydratase (n-C12:0), EC 4.2.1.59
   (R)-3-Hydroxydodecanoyl-[acyl-carrier protein] -> H2O + Trans-Dodec-2-enoyl-[acyl-carrier protein]  (cytosol)

19. Enoyl-[acyl-carrier-protein] reductase (NADH) (n-C12:0), EC 2.3.1.-
   H+ + NADH + Trans-Dodec-2-enoyl-[acyl-carrier protein] -> Dodecanoyl-ACP (n-C12:0ACP) + NAD+  (cytosol)
   Genes: INE78_RS25790 [WP_007212500_1] or WP_029429134.1

20. 3-oxoacyl-[acyl-carrier-protein] synthase (n-C14:0), EC 2.3.1.86
   Dodecanoyl-ACP (n-C12:0ACP) + H+ + Malonyl-[acyl-carrier protein] -> 3-Oxotetradecanoyl-[acyl-carrier protein] + Acyl carrier protein + CO2  (cytosol)
   Genes: INE78_RS08485 [WP_007210034_1] or INE78_RS26815 [WP_007212333_1] or fabF [WP_022208106_1] or INE78_RS21595 [WP_029327903_1] or WP_029427249.1

21. 3-oxoacyl-[acyl-carrier-protein] reductase (n-C14:0), EC 2.3.1.86
   3-Oxotetradecanoyl-[acyl-carrier protein] + H+ + NADPH <-> (R)-3-Hydroxytetradecanoyl-[acyl-carrier protein] + NADP+  (cytosol)
   Genes: fabG [WP_007209579_1] or INE78_RS25235 [WP_007215389_1] or WP_029426856.1 or WP_029427243.1

22. 3-hydroxyacyl-[acyl-carrier-protein] dehydratase (n-C14:0), EC 4.2.1.59
   (R)-3-Hydroxytetradecanoyl-[acyl-carrier protein] -> H2O + Trans-Tetradec-2-enoyl-[acyl-carrier protein]  (cytosol)

23. Enoyl-[acyl-carrier-protein] reductase (NADH) (n-C14:0), EC 2.3.1.-
   H+ + NADH + Trans-Tetradec-2-enoyl-[acyl-carrier protein] -> Myristoyl-ACP (n-C14:0ACP) + NAD+  (cytosol)
   Genes: INE78_RS25790 [WP_007212500_1] or WP_029429134.1

24. 3-oxoacyl-[acyl-carrier-protein] synthase (n-C16:0), EC 2.3.1.86
   H+ + Malonyl-[acyl-carrier protein] + Myristoyl-ACP (n-C14:0ACP) -> 3-Oxohexadecanoyl-[acyl-carrier protein] + Acyl carrier protein + CO2  (cytosol)
   Genes: INE78_RS08485 [WP_007210034_1] or INE78_RS26815 [WP_007212333_1] or fabF [WP_022208106_1] or INE78_RS21595 [WP_029327903_1] or WP_029427249.1

25. 3-oxoacyl-[acyl-carrier-protein] reductase (n-C16:0), EC 2.3.1.86
   3-Oxohexadecanoyl-[acyl-carrier protein] + H+ + NADPH <-> R-3-hydroxypalmitoyl-[acyl-carrier protein] + NADP+  (cytosol)
   Genes: fabG [WP_007209579_1] or INE78_RS25235 [WP_007215389_1] or WP_029426856.1 or WP_029427243.1

26. 3-hydroxyacyl-[acyl-carrier-protein] dehydratase (n-C16:0), EC 4.2.1.59
   R-3-hydroxypalmitoyl-[acyl-carrier protein] -> H2O + Trans-Hexadec-2-enoyl-[acyl-carrier protein]  (cytosol)

27. Enoyl-[acyl-carrier-protein] reductase (NADH) (n-C16:0), EC 1.3.1.9
   H+ + NADH + Trans-Hexadec-2-enoyl-[acyl-carrier protein] -> NAD+ + Palmitoyl-ACP (n-C16:0ACP)  (cytosol)
   Genes: INE78_RS25790 [WP_007212500_1] or WP_029429134.1

28. 3-oxoacyl-[acyl-carrier-protein] synthase (n-C18:0), EC 2.3.1.41
   H+ + Malonyl-[acyl-carrier protein] + Palmitoyl-ACP (n-C16:0ACP) -> 3-Oxooctadecanoyl-[acyl-carrier protein] + Acyl carrier protein + CO2  (cytosol)
   Genes: INE78_RS08485 [WP_007210034_1] or INE78_RS26815 [WP_007212333_1] or fabF [WP_022208106_1] or INE78_RS21595 [WP_029327903_1] or WP_029427249.1

29. 3-oxoacyl-[acyl-carrier-protein] reductase (n-C18:0), EC 1.1.1.100
   3-Oxooctadecanoyl-[acyl-carrier protein] + H+ + NADPH <-> (R)-3-Hydroxyoctadecanoyl-[acyl-carrier protein] + NADP+  (cytosol)
   Genes: fabG [WP_007209579_1] or INE78_RS25235 [WP_007215389_1] or WP_029426856.1 or WP_029427243.1

30. 3-hydroxyacyl-[acyl-carrier-protein] dehydratase (n-C18:0), EC 4.2.1.61
   (R)-3-Hydroxyoctadecanoyl-[acyl-carrier protein] -> H2O + Trans-octadec-2-enoyl-[acyl-carrier protein]  (cytosol)

31. Enoyl-[acyl-carrier-protein] reductase (NADH) (n-C18:0), EC 1.3.1.9
   H+ + NADH + Trans-octadec-2-enoyl-[acyl-carrier protein] -> NAD+ + Octadecanoyl-ACP (n-C18:0ACP)  (cytosol)
   Genes: INE78_RS25790 [WP_007212500_1] or WP_029429134.1

32. Enoyl-[acyl-carrier-protein] reductase (NADPH) (n-C18:0), EC 1.3.1.10
   H+ + NADPH + Trans-octadec-2-enoyl-[acyl-carrier protein] -> NADP+ + Octadecanoyl-ACP (n-C18:0ACP)  (cytosol)
   Genes: INE78_RS25790 [WP_007212500_1]

33. Acyl-[acyl-carrier-protein] synthetase (n-C14:0), EC 6.2.1.20
   Acyl carrier protein + ATP + Tetradecanoate (n-C14:0) -> AMP + Myristoyl-ACP (n-C14:0ACP) + Diphosphate  (cytosol)
   Genes: INE78_RS18785 [WP_007218584_1]

34. Acyl-[acyl-carrier-protein] synthetase  (n-C14:1), EC 6.2.1.20
   Acyl carrier protein + ATP + Tetradecenoate (n-C14:1) -> AMP + Diphosphate + Cis-tetradec-7-enoyl-[acyl-carrier protein] (n-C14:1)  (cytosol)
   Genes: INE78_RS18785 [WP_007218584_1]

35. 3-oxoacyl-[acyl-carrier-protein] synthase (n-C16:1), EC 2.3.1.41
   H+ + Malonyl-[acyl-carrier protein] + Cis-tetradec-7-enoyl-[acyl-carrier protein] (n-C14:1) -> 3-oxo-cis-palm-9-eoyl-[acyl-carrier protein] + Acyl carrier protein + CO2  (cytosol)
   Genes: INE78_RS08485 [WP_007210034_1] or INE78_RS26815 [WP_007212333_1] or fabF [WP_022208106_1] or INE78_RS21595 [WP_029327903_1] or WP_029427249.1

36. 3-oxoacyl-[acyl-carrier-protein] reductase (n-C16:1), EC 1.1.1.100
   3-oxo-cis-palm-9-eoyl-[acyl-carrier protein] + H+ + NADPH -> (R)-3-hydroxy-cis-palm-9-eoyl-[acyl-carrier protein] + NADP+  (cytosol)
   Genes: fabG [WP_007209579_1] or INE78_RS25235 [WP_007215389_1] or WP_029426856.1 or WP_029427243.1

37. 3-hydroxyacyl-[acyl-carrier-protein] dehydratase (n-C16:1), EC 4.2.1.61
   (R)-3-hydroxy-cis-palm-9-eoyl-[acyl-carrier protein] -> H2O + Trans-3-cis-9-palmitoleoyl-[acyl-carrier protein]  (cytosol)

38. Enoyl-[acyl-carrier-protein] reductase (NADH) (n-C16:1), EC 1.3.1.9
   H+ + NADH + Trans-3-cis-9-palmitoleoyl-[acyl-carrier protein] -> Cis-hexadec-9-enoyl-[acyl-carrier protein] (n-C16:1) + NAD+  (cytosol)
   Genes: INE78_RS25790 [WP_007212500_1] or WP_029429134.1

39. 3-oxoacyl-[acyl-carrier-protein] synthase (n-C18:1), EC 2.3.1.179
   H+ + Cis-hexadec-9-enoyl-[acyl-carrier protein] (n-C16:1) + Malonyl-[acyl-carrier protein] -> 3-oxo-cis-vacc-11-enoyl-[acyl-carrier protein] + Acyl carrier protein + CO2  (cytosol)
   Genes: INE78_RS08485 [WP_007210034_1] or INE78_RS26815 [WP_007212333_1] or fabF [WP_022208106_1] or INE78_RS21595 [WP_029327903_1] or WP_029427249.1

40. 3-oxoacyl-[acyl-carrier-protein] reductase (n-C18:1), EC 1.1.1.100
   3-oxo-cis-vacc-11-enoyl-[acyl-carrier protein] + H+ + NADPH -> (R)-3-hydroxy-cis-vacc-11-enoyl-[acyl-carrier protein] + NADP+  (cytosol)
   Genes: fabG [WP_007209579_1] or INE78_RS25235 [WP_007215389_1] or WP_029426856.1 or WP_029427243.1

41. 3-hydroxyacyl-[acyl-carrier-protein] dehydratase (n-C18:1), EC 4.2.1.61
   (R)-3-hydroxy-cis-vacc-11-enoyl-[acyl-carrier protein] -> H2O + Trans-3-cis-11-vacceoyl-[acyl-carrier protein]  (cytosol)

42. Enoyl-[acyl-carrier-protein] reductase (NADH) (n-C18:1), EC 1.3.1.9
   H+ + NADH + Trans-3-cis-11-vacceoyl-[acyl-carrier protein] -> NAD+ + Cis-octadec-11-enoyl-[acyl-carrier protein] (n-C18:1)  (cytosol)
   Genes: INE78_RS25790 [WP_007212500_1] or WP_029429134.1

43. Enoyl-[acyl-carrier-protein] reductase (NADPH) (n-C18:1), EC 1.3.1.10
   H+ + NADPH + Trans-3-cis-11-vacceoyl-[acyl-carrier protein] -> NADP+ + Cis-octadec-11-enoyl-[acyl-carrier protein] (n-C18:1)  (cytosol)
   Genes: INE78_RS25790 [WP_007212500_1]

44. Acyl-[acyl-carrier-protein] synthetase  (n-C16:0), EC 6.2.1.20
   Acyl carrier protein + ATP + Hexadecanoate (n-C16:0) -> AMP + Palmitoyl-ACP (n-C16:0ACP) + Diphosphate  (cytosol)
   Genes: INE78_RS18785 [WP_007218584_1]

45. Acyl-[acyl-carrier-protein] synthetase  (n-C16:1)
   Acyl carrier protein + ATP + Hexadecenoate (n-C16:1) -> AMP + Cis-hexadec-9-enoyl-[acyl-carrier protein] (n-C16:1) + Diphosphate  (cytosol)
   Genes: INE78_RS18785 [WP_007218584_1]

46. Acyl-[acyl-carrier-protein] synthetase  (n-C18:1)
   Acyl carrier protein + ATP + Octadecenoate (n-C18:1) -> AMP + Cis-octadec-11-enoyl-[acyl-carrier protein] (n-C18:1) + Diphosphate  (cytosol)
   Genes: INE78_RS18785 [WP_007218584_1]

47. Acyl-[acyl-carrier-protein] synthetase  (n-C18:0), EC 6.2.1.20
   Acyl carrier protein + ATP + Octadecanoate (n-C18:0) -> AMP + Octadecanoyl-ACP (n-C18:0ACP) + Diphosphate  (cytosol)
   Genes: INE78_RS18785 [WP_007218584_1]

48. Acyl-[acyl-carrier-protein] synthetase  (n-C12:0), EC 6.2.1.
   Acyl carrier protein + ATP + Dodecanoate (n-C12:0) -> AMP + Dodecanoyl-ACP (n-C12:0ACP) + Diphosphate  (cytosol)
   Genes: INE78_RS18785 [WP_007218584_1]

49. Acyl-[acyl-carrier-protein] synthetase  (n-C10:0), EC 6.2.1.20
   Acyl carrier protein + ATP + Decanoate (n-C10:0) -> AMP + Decanoyl-ACP (n-C10:0ACP) + Diphosphate  (cytosol)
   Genes: INE78_RS18785 [WP_007218584_1]

50. Acyl-[acyl-carrier-protein] synthetase  (n-C8:0), EC 6.2.1.
   Acyl carrier protein + ATP + Octanoate (n-C8:0) -> AMP + Octanoyl-ACP (n-C8:0ACP) + Diphosphate  (cytosol)
   Genes: INE78_RS18785 [WP_007218584_1]

51. Enoyl-[acyl-carrier-protein] reductase (NADPH) (n-C16:1), EC 1.3.1.10
   H+ + NADPH + Trans-3-cis-9-palmitoleoyl-[acyl-carrier protein] -> Cis-hexadec-9-enoyl-[acyl-carrier protein] (n-C16:1) + NADP+  (cytosol)
   Genes: INE78_RS25790 [WP_007212500_1]

52. Enoyl-[acyl-carrier-protein] reductase (NADPH) (n-C16:0), EC 1.3.1.10
   H+ + NADPH + Trans-Hexadec-2-enoyl-[acyl-carrier protein] -> NADP+ + Palmitoyl-ACP (n-C16:0ACP)  (cytosol)
   Genes: INE78_RS25790 [WP_007212500_1]

53. Enoyl-[acyl-carrier-protein] reductase (NADPH) (n-C14:0), EC 2.3.1.86
   H+ + NADPH + Trans-Tetradec-2-enoyl-[acyl-carrier protein] -> Myristoyl-ACP (n-C14:0ACP) + NADP+  (cytosol)
   Genes: INE78_RS25790 [WP_007212500_1]

54. Enoyl-[acyl-carrier-protein] reductase (NADPH) (n-C12:0), EC 2.3.1.86
   H+ + NADPH + Trans-Dodec-2-enoyl-[acyl-carrier protein] -> Dodecanoyl-ACP (n-C12:0ACP) + NADP+  (cytosol)
   Genes: INE78_RS25790 [WP_007212500_1]

55. Enoyl-[acyl-carrier-protein] reductase (NADPH) (n-C10:0), EC 2.3.1.86
   H+ + NADPH + Trans-Dec-2-enoyl-[acyl-carrier protein] -> Decanoyl-ACP (n-C10:0ACP) + NADP+  (cytosol)
   Genes: INE78_RS25790 [WP_007212500_1]

56. Trans-2-decenoyl-ACP isomerase
   Trans-Dec-2-enoyl-[acyl-carrier protein] <-> Cis-dec-3-enoyl-[acyl-carrier protein] (n-C10:1)  (cytosol)

57. 3-oxoacyl-[acyl-carrier-protein] synthase (n-C12:1), EC 2.3.1.41
   Cis-dec-3-enoyl-[acyl-carrier protein] (n-C10:1) + H+ + Malonyl-[acyl-carrier protein] -> 3-oxo-cis-dodec-5-enoyl-[acyl-carrier protein] + Acyl carrier protein + CO2  (cytosol)
   Genes: INE78_RS08485 [WP_007210034_1] or INE78_RS26815 [WP_007212333_1] or fabF [WP_022208106_1] or INE78_RS21595 [WP_029327903_1] or WP_029427249.1

58. 3-oxoacyl-[acyl-carrier-protein] reductase (n-C12:1), EC 1.1.1.100
   3-oxo-cis-dodec-5-enoyl-[acyl-carrier protein] + H+ + NADPH -> (R)-3-hydroxy-cis-dodec-5-enoyl-[acyl-carrier protein] + NADP+  (cytosol)
   Genes: fabG [WP_007209579_1] or INE78_RS25235 [WP_007215389_1] or WP_029426856.1 or WP_029427243.1

59. 3-hydroxyacyl-[acyl-carrier-protein] dehydratase (n-C12:1), EC 4.2.1.61
   (R)-3-hydroxy-cis-dodec-5-enoyl-[acyl-carrier protein] -> H2O + Trans-3-cis-5-dodecenoyl-[acyl-carrier protein]  (cytosol)

60. Enoyl-[acyl-carrier-protein] reductase (NADH) (n-C12:1), EC 1.3.1.9
   H+ + NADH + Trans-3-cis-5-dodecenoyl-[acyl-carrier protein] -> Cis-dodec-5-enoyl-[acyl-carrier protein] (n-C12:1) + NAD+  (cytosol)
   Genes: INE78_RS25790 [WP_007212500_1] or WP_029429134.1

61. 3-oxoacyl-[acyl-carrier-protein] synthase (n-C14:1), EC 2.3.1.41
   Cis-dodec-5-enoyl-[acyl-carrier protein] (n-C12:1) + H+ + Malonyl-[acyl-carrier protein] -> 3-oxo-cis-myristol-7-eoyl-[acyl-carrier protein] + Acyl carrier protein + CO2  (cytosol)
   Genes: INE78_RS08485 [WP_007210034_1] or INE78_RS26815 [WP_007212333_1] or fabF [WP_022208106_1] or INE78_RS21595 [WP_029327903_1] or WP_029427249.1

62. 3-oxoacyl-[acyl-carrier-protein] reductase (n-C14:1), EC 1.1.1.100
   3-oxo-cis-myristol-7-eoyl-[acyl-carrier protein] + H+ + NADPH -> (R)-3-hydroxy-cis-myristol-7-eoyl-[acyl-carrier protein] + NADP+  (cytosol)
   Genes: fabG [WP_007209579_1] or INE78_RS25235 [WP_007215389_1] or WP_029426856.1 or WP_029427243.1

63. 3-hydroxyacyl-[acyl-carrier-protein] dehydratase (n-C14:1), EC 4.2.1.61
   (R)-3-hydroxy-cis-myristol-7-eoyl-[acyl-carrier protein] -> H2O + Trans-3-cis-7-myristoleoyl-[acyl-carrier protein]  (cytosol)

64. Enoyl-[acyl-carrier-protein] reductase (NADH) (n-C14:1), EC 1.3.1.9
   H+ + NADH + Trans-3-cis-7-myristoleoyl-[acyl-carrier protein] -> NAD+ + Cis-tetradec-7-enoyl-[acyl-carrier protein] (n-C14:1)  (cytosol)
   Genes: INE78_RS25790 [WP_007212500_1] or WP_029429134.1

65. Enoyl-[acyl-carrier-protein] reductase (NADPH) (n-C14:1), EC 1.3.1.10
   H+ + NADPH + Trans-3-cis-7-myristoleoyl-[acyl-carrier protein] -> NADP+ + Cis-tetradec-7-enoyl-[acyl-carrier protein] (n-C14:1)  (cytosol)
   Genes: INE78_RS25790 [WP_007212500_1]

66. Enoyl-[acyl-carrier-protein] reductase (NADPH) (n-C12:1), EC 1.3.1.10
   H+ + NADPH + Trans-3-cis-5-dodecenoyl-[acyl-carrier protein] -> Cis-dodec-5-enoyl-[acyl-carrier protein] (n-C12:1) + NADP+  (cytosol)
   Genes: INE78_RS25790 [WP_007212500_1]

67. Enoyl-[acyl-carrier-protein] reductase (NADPH) (n-C8:0), EC 2.3.1.86
   H+ + NADPH + Trans-Oct-2-enoyl-[acyl-carrier protein] -> NADP+ + Octanoyl-ACP (n-C8:0ACP)  (cytosol)
   Genes: INE78_RS25790 [WP_007212500_1]

68. Enoyl-[acyl-carrier-protein] reductase (NADPH) (n-C6:0), EC 2.3.1.86
   H+ + NADPH + Trans-Hex-2-enoyl-[acyl-carrier protein] -> Hexanoyl-ACP (n-C6:0ACP) + NADP+  (cytosol)
   Genes: INE78_RS25790 [WP_007212500_1]

69. Enoyl-[acyl-carrier-protein] reductase (NADPH) (n-C4:0), EC 2.3.1.86
   But-2-enoyl-[acyl-carrier protein] + H+ + NADPH -> Butyryl-ACP (n-C4:0ACP) + NADP+  (cytosol)
   Genes: INE78_RS25790 [WP_007212500_1]

70. D-alanine-D-alanine ligase (reversible), EC 6.3.2.4
   2 D-Alanine + ATP <-> ADP + D-Alanyl-D-alanine + H+ + Phosphate  (cytosol)
   Genes: WP_007210639.1

71. UDP-N-acetylmuramoyl-L-alanyl-D-glutamyl-meso-2,6-diaminopimeloyl-D-alanyl-D-alanine synthetase, EC 6.3.2.10
   D-Alanyl-D-alanine + ATP + UDP-N-acetylmuramoyl-L-alanyl-D-gamma-glutamyl-meso-2,6-diaminopimelate -> ADP + H+ + Phosphate + UDP-N-acetylmuramoyl-L-alanyl-D-glutamyl-meso-2,6-diaminopimeloyl-D-alanyl-D-alanine  (cytosol)
   Genes: WP_007210676.1

72. Phospho-N-acetylmuramoyl-pentapeptide-transferase (meso-2,6-diaminopimelate), EC 2.7.8.13
   Undecaprenyl phosphate + UDP-N-acetylmuramoyl-L-alanyl-D-glutamyl-meso-2,6-diaminopimeloyl-D-alanyl-D-alanine -> Undecaprenyl-diphospho-N-acetylmuramoyl-L-alanyl-D-glutamyl-meso-2,6-diaminopimeloyl-D-alanyl-D-alanine + UMP  (cytosol)
   Genes: mraY [WP_007210863_1]

73. UDP-N-acetylglucosamine-N-acetylmuramyl-(pentapeptide)pyrophosphoryl-undecaprenol N-acetylglucosamine transferase, EC 2.4.1.227
   UDP-N-acetyl-D-glucosamine + Undecaprenyl-diphospho-N-acetylmuramoyl-L-alanyl-D-glutamyl-meso-2,6-diaminopimeloyl-D-alanyl-D-alanine -> H+ + Undecaprenyl-diphospho-N-acetylmuramoyl-(N-acetylglucosamine)-L-ala-D-glu-meso-2,6-diaminopimeloyl-D-ala-D-ala + UDP  (cytosol)
   Genes: WP_007216894.1

74. Fatty-acid-CoA ligase (decanoate transport via vectoral Co-A coupling)
   ATP [cytosol] + CoA [cytosol] + Decanoate (n-C10:0) [periplasm] + H+ [periplasm] -> AMP [cytosol] + Decanoyl-CoA (n-C10:0CoA) [cytosol] + H+ [cytosol] + Diphosphate [cytosol]
   Genes: INE78_RS18785 [WP_007218584_1] or INE78_RS02695 [WP_007219290_1]

75. Fatty-acid-CoA thioesterase (decanoate), EC 3.1.2.2
   Decanoyl-CoA (n-C10:0CoA) + H2O -> CoA + Decanoate (n-C10:0) + H+  (cytosol)

76. Fatty-acid-CoA ligase (dodecanoate transport via vectoral Co-A coupling)
   ATP [cytosol] + CoA [cytosol] + Dodecanoate (n-C12:0) [periplasm] + H+ [periplasm] -> AMP [cytosol] + Dodecanoyl-CoA (n-C12:0CoA) [cytosol] + H+ [cytosol] + Diphosphate [cytosol]
   Genes: INE78_RS18785 [WP_007218584_1] or INE78_RS02695 [WP_007219290_1]

77. Fatty-acid-CoA thioesterase (dodecanoate), EC 3.1.2.2
   Dodecanoyl-CoA (n-C12:0CoA) + H2O -> CoA + Dodecanoate (n-C12:0) + H+  (cytosol)

78. Fatty-acid-CoA ligase (tetradecanoate transport via vectoral Co-A coupling)
   ATP [cytosol] + CoA [cytosol] + H+ [periplasm] + Tetradecanoate (n-C14:0) [periplasm] -> AMP [cytosol] + H+ [cytosol] + Diphosphate [cytosol] + Tetradecanoyl-CoA (n-C14:0CoA) [cytosol]
   Genes: INE78_RS18785 [WP_007218584_1] or INE78_RS02695 [WP_007219290_1]

79. Fatty-acid-CoA thioesterase (tetradecanoate), EC 3.1.2.2
   H2O + Tetradecanoyl-CoA (n-C14:0CoA) -> CoA + H+ + Tetradecanoate (n-C14:0)  (cytosol)

80. Fatty-acid-CoA ligase (tetradecenoate transport via vectoral Co-A coupling)
   ATP [cytosol] + CoA [cytosol] + H+ [periplasm] + Tetradecenoate (n-C14:1) [periplasm] -> AMP [cytosol] + H+ [cytosol] + Diphosphate [cytosol] + Tetradecenoyl-CoA (n-C14:1CoA) [cytosol]
   Genes: INE78_RS18785 [WP_007218584_1] or INE78_RS02695 [WP_007219290_1]

81. Fatty-acid-CoA thioesterase (tetradecenoate)
   H2O + Tetradecenoyl-CoA (n-C14:1CoA) -> CoA + H+ + Tetradecenoate (n-C14:1)  (cytosol)

82. Fatty-acid-CoA ligase (hexadecanoate transport via vectoral Co-A coupling)
   ATP [cytosol] + CoA [cytosol] + H+ [periplasm] + Hexadecanoate (n-C16:0) [periplasm] -> AMP [cytosol] + H+ [cytosol] + Palmitoyl-CoA (n-C16:0CoA) [cytosol] + Diphosphate [cytosol]
   Genes: INE78_RS18785 [WP_007218584_1] or INE78_RS02695 [WP_007219290_1]

83. Fatty-acid-CoA thioesterase (hexadecanoate), EC 3.1.2.22
   H2O + Palmitoyl-CoA (n-C16:0CoA) -> CoA + H+ + Hexadecanoate (n-C16:0)  (cytosol)

84. Fatty-acid-CoA ligase (hexadecenoate transport via vectoral Co-A coupling)
   ATP [cytosol] + CoA [cytosol] + H+ [periplasm] + Hexadecenoate (n-C16:1) [periplasm] -> AMP [cytosol] + H+ [cytosol] + Hexadecenoyl-CoA (n-C16:1CoA) [cytosol] + Diphosphate [cytosol]
   Genes: INE78_RS18785 [WP_007218584_1] or INE78_RS02695 [WP_007219290_1]

85. Fatty-acid-CoA thioesterase (hexadecenoate)
   H2O + Hexadecenoyl-CoA (n-C16:1CoA) -> CoA + H+ + Hexadecenoate (n-C16:1)  (cytosol)

86. Fatty-acid-CoA ligase (octadecanoate transport via vectoral Co-A coupling)
   ATP [cytosol] + CoA [cytosol] + H+ [periplasm] + Octadecanoate (n-C18:0) [periplasm] -> AMP [cytosol] + H+ [cytosol] + Diphosphate [cytosol] + Stearoyl-CoA (n-C18:0CoA) [cytosol]
   Genes: INE78_RS18785 [WP_007218584_1] or INE78_RS02695 [WP_007219290_1]

87. Fatty-acid-CoA thioesterase (octadecanoate), EC 3.1.2.2
   H2O + Stearoyl-CoA (n-C18:0CoA) -> CoA + H+ + Octadecanoate (n-C18:0)  (cytosol)

88. Fatty-acid-CoA ligase (octadecenoate transport via vectoral Co-A coupling)
   ATP [cytosol] + CoA [cytosol] + H+ [periplasm] + Octadecenoate (n-C18:1) [periplasm] -> AMP [cytosol] + H+ [cytosol] + Octadecenoyl-CoA (n-C18:1CoA) [cytosol] + Diphosphate [cytosol]
   Genes: INE78_RS18785 [WP_007218584_1] or INE78_RS02695 [WP_007219290_1]

89. Fatty-acid-CoA thioesterase (octadecenoate)
   H2O + Octadecenoyl-CoA (n-C18:1CoA) -> CoA + H+ + Octadecenoate (n-C18:1)  (cytosol)

90. Fatty-acid-CoA ligase (hexanoate transport via vectoral Co-A coupling)
   ATP [cytosol] + CoA [cytosol] + H+ [periplasm] + Hexanoate (n-C6:0) [periplasm] -> AMP [cytosol] + H+ [cytosol] + Hexanoyl-CoA (n-C6:0CoA) [cytosol] + Diphosphate [cytosol]
   Genes: INE78_RS18785 [WP_007218584_1] or INE78_RS02695 [WP_007219290_1]

91. Fatty-acid-CoA thioesterase (hexanoate)
   H2O + Hexanoyl-CoA (n-C6:0CoA) -> CoA + H+ + Hexanoate (n-C6:0)  (cytosol)

92. Fatty-acid-CoA ligase (octanoate transport via vectoral Co-A coupling)
   ATP [cytosol] + CoA [cytosol] + H+ [periplasm] + Octanoate (n-C8:0) [periplasm] -> AMP [cytosol] + H+ [cytosol] + Octanoyl-CoA (n-C8:0CoA) [cytosol] + Diphosphate [cytosol]
   Genes: INE78_RS18785 [WP_007218584_1] or INE78_RS02695 [WP_007219290_1]

93. Fatty-acid-CoA thioesterase (octanoate)
   H2O + Octanoyl-CoA (n-C8:0CoA) -> CoA + H+ + Octanoate (n-C8:0)  (cytosol)

94. Glucosamine-1-phosphate N-acetyltransferase, EC 2.3.1.157
   Acetyl-CoA + D-Glucosamine 1-phosphate -> N-Acetyl-D-glucosamine 1-phosphate + CoA + H+  (cytosol)

95. UDP-N-acetylglucosamine diphosphorylase, EC 2.7.7.23
   N-Acetyl-D-glucosamine 1-phosphate + H+ + UTP -> Diphosphate + UDP-N-acetyl-D-glucosamine  (cytosol)

96. UDP-N-acetylglucosamine 1-carboxyvinyltransferase, EC 2.5.1.7
   Phosphoenolpyruvate + UDP-N-acetyl-D-glucosamine -> Phosphate + UDP-N-acetyl-3-O-(1-carboxyvinyl)-D-glucosamine  (cytosol)
   Genes: WP_007214903.1

97. UDP-N-acetylenolpyruvoylglucosamine reductase, EC 1.3.1.98
   H+ + NADPH + UDP-N-acetyl-3-O-(1-carboxyvinyl)-D-glucosamine -> NADP+ + UDP-N-acetylmuramate  (cytosol)
   Genes: WP_029426714.1

98. UDP-N-acetylmuramoyl-L-alanine synthetase, EC 6.3.2.8
   L-Alanine + ATP + UDP-N-acetylmuramate -> ADP + H+ + Phosphate + UDP-N-acetylmuramoyl-L-alanine  (cytosol)
   Genes: WP_029426095.1

99. UDP-N-acetylmuramoyl-L-alanyl-D-glutamate synthetase, EC 6.3.2.9
   ATP + D-Glutamate + UDP-N-acetylmuramoyl-L-alanine -> ADP + H+ + Phosphate + UDP-N-acetylmuramoyl-L-alanyl-D-glutamate  (cytosol)
   Genes: murD [WP_007210864_1]

100. UDP-N-acetylmuramoyl-L-alanyl-D-glutamyl-meso-2,6-diaminopimelate synthetase, EC 6.3.2.13
   Meso-2,6-Diaminoheptanedioate + ATP + UDP-N-acetylmuramoyl-L-alanyl-D-glutamate -> ADP + H+ + Phosphate + UDP-N-acetylmuramoyl-L-alanyl-D-gamma-glutamyl-meso-2,6-diaminopimelate  (cytosol)
   Genes: WP_029426094.1

101. Alpha-D-glucose cytidylyltransferase, EC 2.7.7.33
   CTP + D-Glucose 1-phosphate + H+ <-> Diphosphate + CDP-glucose  (cytosol)

102. CDP glucose 4 6 dehydratase, EC 4.2.1.45
   CDP-glucose -> H2O + CDP-4-dehydro-6-deoxy-D-glucose  (cytosol)

103. CDP 4 dehydro 6 deoxyglucose reductase
   H+ + NADH + CDP-4-dehydro-6-deoxy-D-glucose -> H2O + NAD+ + CDP-4-dehydro-3-6-dideoxy-D-glucose  (cytosol)

104. CDP abequose synthase
   H+ + NADH + CDP-4-dehydro-3-6-dideoxy-D-glucose -> NAD+ + CDP-abequose  (cytosol)

105. Abequosyl transferase
   CDP-abequose + Undecaprenyl diphosphate galactose-rhamnose-mannose -> CDP + H+ + Undecaprenyl diphosphate galactose-rhamnose-mannose-abequose  (cytosol)

106. O-antigen Acetyl-Transferase
   Acetyl-CoA + Undecaprenyl diphosphate galactose-rhamnose-mannose-abequose -> CoA + Undecaprenyl diphosphate galactose-rhamnose-mannose-abequose-acetyl  (cytosol)

107. Glucose-1-phosphate thymidylyltransferase, EC 2.7.7.24
   DTTP + D-Glucose 1-phosphate + H+ -> DTDPglucose + Diphosphate  (cytosol)
   Genes: rfbA [WP_007214972_1]

108. DTDPglucose 4,6-dehydratase, EC 4.2.1.46
   DTDPglucose -> DTDP-4-dehydro-6-deoxy-D-glucose + H2O  (cytosol)
   Genes: INE78_RS20065 [WP_007209724_1] or WP_007213319.1 or rfbB [WP_007214971_1]

109. DTDP-4-dehydrorhamnose 3,5-epimerase, EC 5.1.3.13
   DTDP-4-dehydro-6-deoxy-D-glucose -> DTDP-4-dehydro-6-deoxy-L-mannose  (cytosol)
   Genes: rfbC [WP_007214155_1] or WP_029427221.1 or WP_029428248.1 or WP_029429081.1

110. DTDP-4-dehydrorhamnose reductase, EC 1.1.1.133
   DTDP-4-dehydro-6-deoxy-L-mannose + H+ + NADPH -> DTDP-L-rhamnose + NADP+  (cytosol)
   Genes: rfbD [WP_007214808_1]

111. Rhamnosyl transferase
   DTDP-L-rhamnose + Undecaprenyl diphosphate galactose -> DTDP + H+ + Undecaprenyl diphosphate galactose-rhamnose  (cytosol)

112. Mannosyl transferase
   GDP-D-mannose + Undecaprenyl diphosphate galactose-rhamnose -> GDP + H+ + Undecaprenyl diphosphate galactose-rhamnose-mannose  (cytosol)

113. Glutamine-fructose-6-phosphate transaminase, EC 2.6.1.16
   D-Fructose 6-phosphate + L-Glutamine -> D-Glucosamine 6-phosphate + L-Glutamate  (cytosol)
   Genes: WP_029428186.1 or WP_029428964.1

114. Glutamate racemase, EC 5.1.1.3
   D-Glutamate <-> L-Glutamate  (cytosol)
   Genes: WP_029425974.1

115. Mannose-1-phosphate guanylyltransferase (GDP), EC 2.7.7.22
   GDP + H+ + D-Mannose 1-phosphate -> GDP-D-mannose + Phosphate  (cytosol)
   Genes: WP_029426614.1 or WP_029427039.1

116. GDP-mannose mannosyl hydrolase
   GDP-D-mannose + H2O -> GDP + H+ + D-Mannose  (cytosol)

117. Myo-inositol 1-phosphatase, EC 3.1.3.25
   H2O + 1D-myo-Inositol 1-phosphate -> Myo-Inositol + Phosphate  (cytosol)
   Genes: INE78_RS02435 [WP_007211866_1]

118. Undecaprenyl-diphosphatase
   H2O + Undecaprenyl diphosphate -> H+ + Phosphate + Undecaprenyl phosphate  (cytosol)
   Genes: INE78_RS04165 [WP_007211484_1] or INE78_RS11870 [WP_007214715_1]

119. Undecaprenol-phosphate galactosephosphotransferase
   2 H+ + Undecaprenyl phosphate + UDPgalactose -> UMP + Undecaprenyl diphosphate galactose  (cytosol)

120. Undecaprenyl-diphosphatase (periplasm)
   H2O + Undecaprenyl diphosphate -> H+ + Phosphate + Undecaprenyl phosphate  (extracellular space)
   Genes: INE78_RS04165 [WP_007211484_1]

121. UDPglucose 6-dehydrogenase, EC 1.1.1.22
   H2O + 2 NAD+ + UDPglucose -> 3 H+ + 2 NADH + UDP-D-glucuronate  (cytosol)
   Genes: WP_022208053.1 or WP_029428097.1

Genes: fabG, INE78_RS25235, WP_029426856.1, WP_029427243.1, INE78_RS08485, INE78_RS26815, fabF, INE78_RS21595, WP_029427249.1, INE78_RS18785, WP_007210639.1, INE78_RS25790, WP_029429134.1, INE78_RS02695, rfbA, WP_029428186.1, WP_029428964.1, WP_029425974.1, WP_029426614.1, WP_029427039.1, INE78_RS02435, mraY, rfbC, WP_029427221.1, WP_029428248.1, WP_029429081.1, rfbD, INE78_RS20065, WP_007213319.1, rfbB, WP_029426094.1, WP_007214903.1, WP_007216894.1, murD, WP_029426095.1, WP_029426714.1, INE78_RS04165, INE78_RS11870, WP_022208053.1, WP_029428097.1, WP_007210676.1

Subsystem: Cell Envelope Biosynthesis